poly(ribitol phosphate) wall teichoic acid biosynthesis I (B. subtilis) in an organism or community that the file does not name
Subsystem of BC (cumbof/muODE), a genome-scale metabolic model of an organism or community that the file does not name. It holds 4 reactions and 4 genes.

- H2O + ATP → H+ + ADP + Phosphate in the cytosol. ATP phosphohydrolase (protein-secreting) (EC 7.1.2.2), encoded by CP022412_2_2487 or CP022412_2_2891 or CP022412_2_2881. KEGG R00086; MetaNetX MNXR96131.
- H2O + UDP-N-acetylglucosamine → UDP + N-Acetyl-D-mannosamine in the cytosol. UDP-N-acetyl-D-glucosamine 2-epimerase (EC 5.1.3.14), no gene assigned. KEGG R00414; MetaNetX MNXR105025.
- UDP-N-acetylglucosamine ⇌ UDP-N-acetyl-D-mannosamine in the cytosol. UDP-N-acetyl-D-glucosamine 2-epimerase (EC 5.1.3.14), encoded by CP022412_2_2943. MetaNetX MNXR105024.
- H2O + UDP-N-acetyl-D-mannosamine → UDP + N-Acetyl-D-mannosamine in the cytosol. N-acetyl-D-mannosamine N-acetylmannosaminohydrolase (EC 5.1.3.14), encoded by CP022412_2_2943. MetaNetX MNXR107680.